Cardiolipin Biosynthesis CL(18:1(11Z)/18:1(11Z)/20:4(8Z,11Z,14Z,17Z)/20:4(8Z,11Z,14Z,17Z)) (SMP0085084, PW086102)

Organism: Caenorhabditis elegans
Category: Metabolite Pathway / Metabolic

Description
Cardiolipin (CL) is an important component of the inner mitochondrial membrane where it constitutes about 20% of the total lipid composition. It is essential for the optimal function of numerous enzymes that are involved in mitochondrial energy metabolism (Wikipedia). Cardiolipin biosynthesis occurs mainly in the mitochondria, but there also exists an alternative synthesis route for CDP-diacylglycerol that takes place in the endoplasmic reticulum. This second route may supplement this pathway. All membrane-localized enzymes are coloured dark green in the image. First, dihydroxyacetone phosphate (or glycerone phosphate) from glycolysis is used by the cytosolic enzyme glycerol-3-phosphate dehydrogenase [NAD(+)] to synthesize sn-glycerol 3-phosphate. Second, the mitochondrial outer membrane enzyme glycerol-3-phosphate acyltransferase esterifies an acyl-group to the sn-1 position of sn-glycerol 3-phosphate to form 1-acyl-sn-glycerol 3-phosphate (lysophosphatidic acid or LPA). Third, the enzyme 1-acyl-sn-glycerol-3-phosphate acyltransferase converts LPA into phosphatidic acid (PA or 1,2-diacyl-sn-glycerol 3-phosphate) by esterifying an acyl-group to the sn-2 position of the glycerol backbone. PA is then transferred to the inner mitochondrial membrane to continue cardiolipin synthesis. Fourth, magnesium-dependent phosphatidate cytidylyltransferase catalyzes the conversion of PA into CDP-diacylglycerol. Fifth, CDP-diacylglycerol--glycerol-3-phosphate 3-phosphatidyltransferase synthesizes phosphatidylglycerophosphate (PGP). Sixth, phosphatidylglycerophosphatase and protein-tyrosine phosphatase dephosphorylates PGP to form phosphatidylglycerol (PG). Last, cardiolipin synthase catalyzes the synthesis of cardiolipin by transferring a phosphatidyl group from a second CDP-diacylglycerol to PG.

Steps
1. NADH + Dihydroxyacetone phosphate + Hydrogen Ion => NAD + Glycerol 3-phosphate; catalysed by Glycerol-3-phosphate dehydrogenase [NAD(+)], cytoplasmic (gpdh-2)
2. Glycerol 3-phosphate + cis-Vaccenoyl-CoA => Coenzyme A + LPA(18:1(11Z)/0:0); catalysed by Probable glycerol-3-phosphate acyltransferase, mitochondrial (acl-6)
3. LPA(18:1(11Z)/0:0) + cis-Vaccenoyl-CoA => Coenzyme A + PA(18:1(11Z)/18:1(11Z)); catalysed by Putative 1-acyl-sn-glycerol-3-phosphate acyltransferase acl-1 (acl-1)
4. Transport: PA(18:1(11Z)/18:1(11Z)) [Mitochondrial Outer Membrane] => PA(18:1(11Z)/18:1(11Z)) [Mitochondrial Inner Membrane]
5. Cytidine triphosphate + PA(18:1(11Z)/18:1(11Z)) => Pyrophosphate + CDP-DG(18:1(11Z)/18:1(11Z)); catalysed by Phosphatidate cytidylyltransferase (cdgs-1); EC 2.7.7.41
6. CDP-DG(18:1(11Z)/18:1(11Z)) + Glycerol 3-phosphate => Cytidine monophosphate + PGP(18:1(11Z)/18:1(11Z)); catalysed by CDP-diacylglycerol--glycerol-3-phosphate 3-phosphatidyltransferase (pgs-1); EC 2.7.8.5
7. Water + PGP(18:1(11Z)/18:1(11Z)) => Phosphate + PG(18:1(11Z)/18:1(11Z)); catalysed by Uncharacterized protein (F13D11.3)
8. CDP-DG(20:4(8Z,11Z,14Z,17Z)/20:4(8Z,11Z,14Z,17Z)) + PG(18:1(11Z)/18:1(11Z)) => Cytidine monophosphate + CL(18:1(11Z)/18:1(11Z)/20:4(8Z,11Z,14Z,17Z)/20:4(8Z,11Z,14Z,17Z)); catalysed by Probable cardiolipin synthase (CMP-forming) (crls-1)

Linked pathways
Glycolysis via Dihydroxyacetone phosphate

Proteins
Probable glycerol-3-phosphate dehydrogenase 2 (gpdh-2, P34517); Probable cardiolipin synthase (CMP-forming) (crls-1, O01916); Uncharacterized protein (F13D11.3, Q19388); CDP-diacylglycerol--glycerol-3-phosphate 3-phosphatidyltransferase (pgs-1, Q9BL79); Phosphatidate cytidylyltransferase (cdgs-1, P53439); Putative 1-acyl-sn-glycerol-3-phosphate acyltransferase acl-1 (acl-1, Q93841); Probable glycerol-3-phosphate acyltransferase, mitochondrial (acl-6, Q22949)

Metabolites
CDP-DG(18:1(11Z)/18:1(11Z)); CDP-DG(20:4(8Z,11Z,14Z,17Z)/20:4(8Z,11Z,14Z,17Z)); CL(18:1(11Z)/18:1(11Z)/20:4(8Z,11Z,14Z,17Z)/20:4(8Z,11Z,14Z,17Z)); Coenzyme A; Cytidine monophosphate; Cytidine triphosphate; Dihydroxyacetone phosphate; Glycerol 3-phosphate; Hydrogen Ion; LPA(18:1(11Z)/0:0); NAD; NADH; PA(18:1(11Z)/18:1(11Z)); PG(18:1(11Z)/18:1(11Z)); PGP(18:1(11Z)/18:1(11Z)); Phosphate; Pyrophosphate; Water; cis-Vaccenoyl-CoA

References
PMID 22409430, PMID 28978773, PMID 26121959, PMID 7906398, PMID 9851916, PMID 24449268